Drug metabolism - other enzymes in Gardnerella vaginalis
Subsystem of 2702.477 (emmamglass/Gardnerella-Interactions), a genome-scale metabolic model of Gardnerella vaginalis. It holds 4 reactions and 2 genes.
The model file names no subsystems; reactions are grouped by the subsystem or pathway that their identifiers have in BiGG, VMH, KEGG or MetaCyc, so a group may be only a fragment of its pathway.
The model names genes by KEGG entries, such as gvg:HMPREF0421_20441. These are probably homologs, not this organism's own genes.

- 6-Methylmercaptopurine + PRPP <-> 6-Methylthioinosine-5'-monophosphate + PPi + H+ in the cytosol. 6-Methylthiopurine 5'-Monophosphate Ribonucleotide:Diphosphate Phospho-D-Ribosyltransferase (EC 2.4.2.8), encoded by gvg:HMPREF0421_20441.
- Mercaptopurine + PRPP <-> 6-Thioinosine 5'-monophosphate + PPi + H+ in the cytosol. 6-Thioinosine 5'-Monophosphate:Diphosphate Phospho-D-Ribosyltransferase (EC 2.4.2.8), encoded by gvg:HMPREF0421_20441.
- 6-Thioinosine 5'-monophosphate + H2O + NAD <-> 6-Thioxanthine 5'-monophosphate + NADH + H+ in the cytosol. 6-thioinosine 5'-monophosphate:NAD+ oxidoreductase (EC 1.1.1.205), encoded by gva:HMPREF0424_1082.
- Thioguanine + PRPP <-> 6-Thioguanosine monophosphate + PPi + H+ in the cytosol. 6-Thioguanosine Monophosphate:Diphosphate Phospho-D-Ribosyltransferase (EC 2.4.2.8), encoded by gvg:HMPREF0421_20441.